Taurine and hypotaurine metabolism in an organism or community that the file does not name
Subsystem of 1496.17319.PATRIC.KEGGprot.bhi (csbl/cdifficile_diet_interactions), a genome-scale metabolic model of an organism or community that the file does not name. It holds 3 reactions and 6 genes.
The model file names no subsystems; reactions are grouped by the subsystem or pathway that their identifiers have in BiGG, VMH, KEGG or MetaCyc, so a group may be only a fragment of its pathway.
The model names genes by KEGG entries, such as hpaz:K756_11830. These are probably homologs, not this organism's own genes.

1. (5-L-Glutamyl)-Peptide:Taurine 5-Glutamyltransferase, EC 2.3.2.2
   Taurine + (5-L-Glutamyl)-peptide <=> 5-Glutamyl-taurine + Peptide  (cytosol)
   Genes: hpaz:K756_11830 or cdf:CD630_15340

2. Acetyl-Coa:Phosphate Acetyltransferase, EC 2.3.1.8
   Phosphate + Acetyl-CoA <=> Acetylphosphate + CoA  (cytosol)
   Genes: pdc:CDIF630_02124 or rtg:NCTC13098_06494 or cdc:CD196_2524

3. Acetate Kinase (Ec:2.7.2.1), EC 2.7.2.15
   ATP + Acetate <=> ADP + Acetylphosphate  (cytosol)
   Genes: cdf:CD630_11750